One subsystem of Brevibacillus_laterosporus_GI-9_SEED_model (opencobra/COBRA.papers), a genome-scale metabolic model of Brevibacillus laterosporus: 8 reactions and 5 genes.
The model file names no subsystems; reactions are grouped by the subsystem or pathway that their identifiers have in BiGG, VMH, KEGG or MetaCyc, so a group may be only a fragment of its pathway.

reaction | equation | compartment | EC | gene rule | PMID
D ribulose 5 phosphate formate lyase L 3 4 dihydroxybutan 2 one 4 phosphate forming | D-Ribulose5-phosphate -> Formate + H+ + 3-4-dihydroxy-2-butanone4-phosphate | cytosol_0 | 4.1.99.12 | BLGI_RS10165 and BLGI_RS10165 | -
5 amino 6 D ribitylaminouracil butanedionetransferase | 4--1-D-Ribitylamino-5-aminouracil + 3-4-dihydroxy-2-butanone4-phosphate <-> 2 H2O + Phosphate + H+ + 6-7-Dimethyl-8--1-D-ribityllumazine | cytosol_0 | 2.5.1.78 | BLGI_RS10160 | -
6 7 Dimethyl 8 1 D ribityllumazine 6 7 dimethyl 8 1 D ribityllumazine 2 3 butanediyltransferase | H+ + 2 6-7-Dimethyl-8--1-D-ribityllumazine -> Riboflavin + 4--1-D-Ribitylamino-5-aminouracil | cytosol_0 | 2.5.1.9 | BLGI_RS10170 | -
ATP:riboflavin 5'-phosphotransferase | ATP + Riboflavin <-> ADP + FMN + H+ | cytosol_0 | 2.7.1.26 | BLGI_RS08135 and BLGI_RS08135 | -
ATP:FMN adenylyltransferase | ATP + FMN -> PPi + FAD | cytosol_0 | 2.7.7.2 | BLGI_RS08135 and BLGI_RS08135 | -
GTP 7 8 8 9 dihydrolase diphosphate forming | 3 H2O + GTP -> PPi + Formate + 3 H+ + 2,5-Diamino-6-(5'-phosphoribosylamino)-4-pyrimidineone | cytosol_0 | 3.5.4.25 | BLGI_RS10165 | -
2 5 Diamino 6 hydroxy 4 5 phosphoribosylamino pyrimidine 2 aminohydrolase | H2O + H+ + 2,5-Diamino-6-(5'-phosphoribosylamino)-4-pyrimidineone -> NH3 + 5-Amino-6--5-phosphoribosylaminouracil | cytosol_0 | 3.5.4.26 | BLGI_RS10175 and BLGI_RS10175 | -
5-amino-6-(5-phosphoribitylamino)uracil:NADP+ 1'-oxidoreductase | NADP + 5-Amino-6--5-phosphoribitylaminouracil <-> NADPH + H+ + 5-Amino-6--5-phosphoribosylaminouracil | cytosol_0 | 1.1.1.193 | BLGI_RS10175 | -

Genes: BLGI_RS10165, BLGI_RS08135, BLGI_RS10160, BLGI_RS10170, BLGI_RS10175

Subsystem: Riboflavin metabolism